Pyridoxin (Vitamin B6) Biosynthesis in Campylobacter jejuni subsp. jejuni
Subsystem of Campylobacter_jejuni_subsp._jejuni_84-25_SEED_model (yw595/SEED), a genome-scale metabolic model of Campylobacter jejuni subsp. jejuni. It holds 4 reactions and 4 genes.

1. D-erythrose 4-phosphate:NAD+ oxidoreductase, EC 1.2.1.72
   H2O + NAD + D-Erythrose4-phosphate ⇌ NADH + 2 H+ + 4-Phosphoerythronate  (cytosol)
   Genes: peg.941

2. pyridoxine 5'-phosphate synthase, EC 2.6.99.2
   1-deoxy-D-xylulose5-phosphate + 3-Amino-2-oxopropyl phosphate → 2 H2O + Phosphate + 2 H+ + Pyridoxine phosphate  (cytosol)
   Genes: peg.1160

3. NAD-dependent threonine 4-phosphate dehydrogenase, EC 1.1.1.262
   NAD + 4-(Phosphonooxy)-threonine ⇌ NADH + H+ + 2-Amino-3-oxo-4-phosphonooxybutyrate  (cytosol)
   Genes: peg.1159

4. O-Phospho-4-hydroxy-L-threonine:2-oxoglutarate aminotransferase, EC 2.6.1.52
   2-Oxoglutarate + 4-(Phosphonooxy)-threonine ⇌ L-Glutamate + 2-Oxo-3-hydroxy-4-phosphobutanoate  (cytosol)
   Genes: peg.235

Genes: peg.941, peg.1160, peg.1159, peg.235